A KEGG organism pathway
Organism: Staphylococcus aureus CA-347 (MRSA) (Prokaryotes > Bacteria > Bacilli > Staphylococcus)
Projected from a reference pathway through KEGG orthologs, so not all of it need apply to this organism.

Reaction sequence 1
(1) Pyruvate => (S)-2-Acetolactate. (S)-2-Acetolactate + CO2 <=> 2 Pyruvate (R00226, EC 2.2.1.6). Catalysed by acetolactate synthase I/II/III large subunit: ilvB (CA347_2126), alsS (CA347_2296); acetolactate synthase I/III small subunit: CA347_2127.
(2) (S)-2-Acetolactate <=> 3-Hydroxy-3-methyl-2-oxobutanoic acid (R05071, EC 1.1.1.86). Catalysed by ketol-acid reductoisomerase: ilvC (CA347_2128).
(3) 3-Hydroxy-3-methyl-2-oxobutanoic acid <=> (R)-2,3-Dihydroxy-3-methylbutanoate. (R)-2,3-Dihydroxy-3-methylbutanoate + NADP+ <=> 3-Hydroxy-3-methyl-2-oxobutanoic acid + NADPH + H+ (R04440, EC 1.1.1.86). Catalysed by ketol-acid reductoisomerase: ilvC.
* Alternative to steps 2-3: (S)-2-Acetolactate => (R)-2,3-Dihydroxy-3-methylbutanoate. (R)-2,3-Dihydroxy-3-methylbutanoate + NADP+ <=> (S)-2-Acetolactate + NADPH + H+ (R04439, EC 1.1.1.86). Catalysed by ketol-acid reductoisomerase: ilvC.
(4) (R)-2,3-Dihydroxy-3-methylbutanoate => 3-Methyl-2-oxobutanoic acid. (R)-2,3-Dihydroxy-3-methylbutanoate <=> 3-Methyl-2-oxobutanoic acid + H2O (R04441, EC 4.2.1.9). Catalysed by dihydroxy-acid dehydratase: ilvD (CA347_2125).
(5) 3-Methyl-2-oxobutanoic acid => L-Valine. L-Valine + 2-Oxoglutarate <=> 3-Methyl-2-oxobutanoic acid + L-Glutamate (R01214, EC 2.6.1.42). Catalysed by branched-chain amino acid aminotransferase: ilvE (CA347_570).
(6) New starting compound: 2-Oxobutanoate => (S)-2-Aceto-2-hydroxybutanoate. Pyruvate + 2-Oxobutanoate <=> (S)-2-Aceto-2-hydroxybutanoate + CO2 (R08648, EC 2.2.1.6). Catalysed by acetolactate synthase I/II/III large subunit: ilvB, alsS; acetolactate synthase I/III small subunit: CA347_2127.
(7) (S)-2-Aceto-2-hydroxybutanoate <=> (R)-3-Hydroxy-3-methyl-2-oxopentanoate (R05069, EC 1.1.1.86). Catalysed by ketol-acid reductoisomerase: ilvC.
(8) (R)-3-Hydroxy-3-methyl-2-oxopentanoate <=> (R)-2,3-Dihydroxy-3-methylpentanoate. (R)-2,3-Dihydroxy-3-methylpentanoate + NADP+ <=> (R)-3-Hydroxy-3-methyl-2-oxopentanoate + NADPH + H+ (R05068, EC 1.1.1.86). Catalysed by ketol-acid reductoisomerase: ilvC.
(9) (R)-2,3-Dihydroxy-3-methylpentanoate => (S)-3-Methyl-2-oxopentanoic acid. (R)-2,3-Dihydroxy-3-methylpentanoate <=> (S)-3-Methyl-2-oxopentanoic acid + H2O (R05070, EC 4.2.1.9). Catalysed by dihydroxy-acid dehydratase: ilvD.
(10) (S)-3-Methyl-2-oxopentanoic acid => L-Isoleucine. L-Isoleucine + 2-Oxoglutarate <=> (S)-3-Methyl-2-oxopentanoic acid + L-Glutamate (R02199, EC 2.6.1.42). Catalysed by branched-chain amino acid aminotransferase: ilvE.

Reaction sequence 2
(1) 3-Methyl-2-oxobutanoic acid + Acetyl-CoA => alpha-Isopropylmalate. alpha-Isopropylmalate + CoA <=> Acetyl-CoA + 3-Methyl-2-oxobutanoic acid + H2O (R01213, EC 2.3.3.13). Catalysed by 2-isopropylmalate synthase: leuA (CA347_2129).
(2) alpha-Isopropylmalate <=> (2R,3S)-3-Isopropylmalate. alpha-Isopropylmalate <=> 2-Isopropylmaleate + H2O (R03968, EC 4.2.1.33). Catalysed by 3-isopropylmalate/(R)-2-methylmalate dehydratase large subunit: leuC (CA347_2131); 3-isopropylmalate/(R)-2-methylmalate dehydratase small subunit: leuD (CA347_2132). Then: (2R,3S)-3-Isopropylmalate <=> 2-Isopropylmaleate + H2O (R04001, EC 4.2.1.33). Catalysed by 3-isopropylmalate/(R)-2-methylmalate dehydratase large subunit: leuC; 3-isopropylmalate/(R)-2-methylmalate dehydratase small subunit: leuD.
(3) (2R,3S)-3-Isopropylmalate => 4-Methyl-2-oxopentanoate. (2R,3S)-3-Isopropylmalate + NAD+ <=> (2S)-2-Isopropyl-3-oxosuccinate + NADH + H+ (R04426, EC 1.1.1.85). Catalysed by 3-isopropylmalate dehydrogenase: leuB (CA347_2130). Then: 4-Methyl-2-oxopentanoate + CO2 <=> (2S)-2-Isopropyl-3-oxosuccinate (R01652). Non-enzymatic.

Reaction sequence 3 (genes listed for only part of it)
(1) Pyruvate => (R)-2-Methylmalate. Reaction R07399. No gene is listed for this step.
(2) (R)-2-Methylmalate => 2-Methylmaleate. (R)-2-Methylmalate <=> 2-Methylmaleate + H2O (R03896, EC 4.2.1.35). Catalysed by 3-isopropylmalate/(R)-2-methylmalate dehydratase large subunit: leuC; 3-isopropylmalate/(R)-2-methylmalate dehydratase small subunit: leuD.
(3) 2-Methylmaleate => D-erythro-3-Methylmalate. 2-Methylmaleate + H2O <=> D-erythro-3-Methylmalate (R03898, EC 4.2.1.35). Catalysed by 3-isopropylmalate/(R)-2-methylmalate dehydratase large subunit: leuC; 3-isopropylmalate/(R)-2-methylmalate dehydratase small subunit: leuD.
(4) D-erythro-3-Methylmalate => 2-Oxobutanoate. 2-Oxobutanoate + CO2 + NADH + H+ <=> D-erythro-3-Methylmalate + NAD+ (R00994, EC 1.1.1.85). Catalysed by 3-isopropylmalate dehydrogenase: leuB.

Further reactions
* L-Threonine => 2-Oxobutanoate. L-Threonine <=> 2-Oxobutanoate + Ammonia (R00996, EC 4.3.1.19). Catalysed by threonine dehydratase: ilvA (CA347_1375), ilvA (CA347_2133).
* L-Leucine <=> 4-Methyl-2-oxopentanoate. L-Leucine + 2-Oxoglutarate <=> 4-Methyl-2-oxopentanoate + L-Glutamate (R01090, EC 2.6.1.42). Catalysed by branched-chain amino acid aminotransferase: ilvE.

The pathway described above: Valine, leucine and isoleucine biosynthesis - Staphylococcus aureus CA-347 (MRSA)
KEGG pathway sauc00290
Class: Metabolism > Amino acid metabolism

Modules complete in this genome
* Valine/isoleucine biosynthesis, pyruvate => valine / 2-oxobutanoate => isoleucine (M00019)
* Isoleucine biosynthesis, threonine => 2-oxobutanoate => isoleucine (M00570)
* Leucine biosynthesis, 2-oxoisovalerate => 2-oxoisocaproate (M00432)
